One subsystem of modelPP_PH20 (edkerk/pcSecYeastSpecies), a genome-scale metabolic model of Komagataella phaffii GS115: 6212 reactions and 186 genes (part 3 of 31).
The model file names no subsystems; reactions are grouped by the subsystem or pathway that their identifiers have in BiGG, VMH, KEGG or MetaCyc, so a group may be only a fragment of its pathway.

- PAS_chr4_0579_folding [endoplasmic reticulum] => GLCGSDv_no_1_fwd_complex [cytoplasm]. GLCGSDv_no_1_fwd_complex_formation, no gene assigned.
- PAS_chr2-1_0545_folding [peroxisome] => PTE10x_no_1_fwd_complex [cytoplasm]. PTE10x_no_1_fwd_complex_formation, no gene assigned.
- PAS_chr2-1_0545_folding [peroxisome] => PTE11x_no_1_fwd_complex [cytoplasm]. PTE11x_no_1_fwd_complex_formation, no gene assigned.
- PAS_chr2-1_0545_folding [peroxisome] => PTE7x_no_1_fwd_complex [cytoplasm]. PTE7x_no_1_fwd_complex_formation, no gene assigned.
- PAS_chr2-1_0545_folding [peroxisome] => PTE8x_no_1_fwd_complex [cytoplasm]. PTE8x_no_1_fwd_complex_formation, no gene assigned.
- PAS_chr2-1_0545_folding [peroxisome] => PTE9x_no_1_fwd_complex [cytoplasm]. PTE9x_no_1_fwd_complex_formation, no gene assigned.
- PAS_chr3_0578_folding [peroxisome] => COAHLp_no_1_fwd_complex [cytoplasm]. COAHLp_no_1_fwd_complex_formation, no gene assigned.
- PAS_chr4_0449_folding [mitochondrion] => HEMEOMOm_no_1_fwd_complex [cytoplasm]. HEMEOMOm_no_1_fwd_complex_formation, no gene assigned.
- PAS_chr3_0058_folding [mitochondrion] => HEMEOMOm_no_2_fwd_complex [cytoplasm]. HEMEOMOm_no_2_fwd_complex_formation, no gene assigned.
- PAS_FragB_0042_folding [mitochondrion] => HEMEOMOm_no_3_fwd_complex [cytoplasm]. HEMEOMOm_no_3_fwd_complex_formation, no gene assigned.
- PAS_chr3_0507_folding [endoplasmic reticulum] => C22STDSx_no_2_fwd_complex [cytoplasm]. C22STDSx_no_2_fwd_complex_formation, no gene assigned.
- PAS_chr3_0957_folding [endoplasmic reticulum] => LNS14DMx_no_1_fwd_complex [cytoplasm]. LNS14DMx_no_1_fwd_complex_formation, no gene assigned.
- PAS_chr3_0141_folding [vacuolar membrane] => G3PIt_no_1_fwd_complex [cytoplasm]. G3PIt_no_1_fwd_complex_formation, no gene assigned.
- PAS_chr3_0141_folding [vacuolar membrane] => G3PIt_no_1_rvs_complex [cytoplasm]. G3PIt_no_1_rvs_complex_formation, no gene assigned.
- PAS_chr2-2_0276_folding [vacuolar membrane] => SO3ti_no_1_fwd_complex [cytoplasm]. SO3ti_no_1_fwd_complex_formation, no gene assigned.
- PAS_chr1-4_0423_folding [mitochondrion] => CTPtm_no_1_fwd_complex [cytoplasm]. CTPtm_no_1_fwd_complex_formation, no gene assigned.
- PAS_chr3_0434_folding [mitochondrion] => GLUt7m_no_1_fwd_complex [cytoplasm]. GLUt7m_no_1_fwd_complex_formation, no gene assigned.
- PAS_chr3_0226_folding [vacuolar membrane] => ASNt6_no_1_fwd_complex [cytoplasm]. ASNt6_no_1_fwd_complex_formation, no gene assigned.
- PAS_chr3_0226_folding [vacuolar membrane] => GLNt6_no_1_fwd_complex [cytoplasm]. GLNt6_no_1_fwd_complex_formation, no gene assigned.
- PAS_chr3_0226_folding [vacuolar membrane] => ILEt6_no_1_fwd_complex [cytoplasm]. ILEt6_no_1_fwd_complex_formation, no gene assigned.
- PAS_chr3_0226_folding [vacuolar membrane] => LEUt6_no_1_fwd_complex [cytoplasm]. LEUt6_no_1_fwd_complex_formation, no gene assigned.
- PAS_chr3_0957_folding [endoplasmic reticulum] => NFTYROX_no_2_fwd_complex [cytoplasm]. NFTYROX_no_2_fwd_complex_formation, no gene assigned.
- PAS_chr3_0906_folding [mitochondrion] => THIORDXm_no_2_fwd_complex [cytoplasm]. THIORDXm_no_2_fwd_complex_formation, no gene assigned.
- PAS_chr3_0906_folding [mitochondrion] => THIORDXm_no_2_rvs_complex [cytoplasm]. THIORDXm_no_2_rvs_complex_formation, no gene assigned.
- PAS_chr1-1_0155_folding [nucleus] => THIORDXni_no_2_fwd_complex [cytoplasm]. THIORDXni_no_2_fwd_complex_formation, no gene assigned.
- PAS_FragB_0053_folding [mitochondrion] => GCC2bim_no_1_fwd_complex [cytoplasm]. GCC2bim_no_1_fwd_complex_formation, no gene assigned.
- PAS_chr2-2_0492_folding [mitochondrion] => GCC2bim_no_3_fwd_complex [cytoplasm]. GCC2bim_no_3_fwd_complex_formation, no gene assigned.
- PAS_FragB_0009_folding [mitochondrion] => GCC2bim_no_4_fwd_complex [cytoplasm]. GCC2bim_no_4_fwd_complex_formation, no gene assigned.
- PAS_chr3_0631_folding [mitochondrion] => 3HAD100m_no_1_fwd_complex [cytoplasm]. 3HAD100m_no_1_fwd_complex_formation, no gene assigned.
- PAS_chr3_0631_folding [mitochondrion] => 3HAD120m_no_1_fwd_complex [cytoplasm]. 3HAD120m_no_1_fwd_complex_formation, no gene assigned.
- PAS_chr3_0631_folding [mitochondrion] => 3HAD140m_no_1_fwd_complex [cytoplasm]. 3HAD140m_no_1_fwd_complex_formation, no gene assigned.
- PAS_chr3_0631_folding [mitochondrion] => 3HAD160m_no_1_fwd_complex [cytoplasm]. 3HAD160m_no_1_fwd_complex_formation, no gene assigned.
- PAS_chr3_0631_folding [mitochondrion] => 3HAD180m_no_1_fwd_complex [cytoplasm]. 3HAD180m_no_1_fwd_complex_formation, no gene assigned.
- PAS_chr3_0631_folding [mitochondrion] => 3HAD40m_no_1_fwd_complex [cytoplasm]. 3HAD40m_no_1_fwd_complex_formation, no gene assigned.
- PAS_chr3_0631_folding [mitochondrion] => 3HAD60m_no_1_fwd_complex [cytoplasm]. 3HAD60m_no_1_fwd_complex_formation, no gene assigned.
- PAS_chr3_0631_folding [mitochondrion] => 3HAD80m_no_1_fwd_complex [cytoplasm]. 3HAD80m_no_1_fwd_complex_formation, no gene assigned.
- PAS_chr2-1_0520_folding [nucleus] => 3OAR100m_no_1_fwd_complex [cytoplasm]. 3OAR100m_no_1_fwd_complex_formation, no gene assigned.
- PAS_chr2-1_0520_folding [nucleus] => 3OAR100m_no_1_rvs_complex [cytoplasm]. 3OAR100m_no_1_rvs_complex_formation, no gene assigned.
- PAS_chr2-1_0856_folding [mitochondrion] => 3OAR100m_no_2_fwd_complex [cytoplasm]. 3OAR100m_no_2_fwd_complex_formation, no gene assigned.
- PAS_chr2-1_0856_folding [mitochondrion] => 3OAR100m_no_2_rvs_complex [cytoplasm]. 3OAR100m_no_2_rvs_complex_formation, no gene assigned.
- PAS_chr2-1_0520_folding [nucleus] => 3OAR120m_no_1_fwd_complex [cytoplasm]. 3OAR120m_no_1_fwd_complex_formation, no gene assigned.
- PAS_chr2-1_0520_folding [nucleus] => 3OAR120m_no_1_rvs_complex [cytoplasm]. 3OAR120m_no_1_rvs_complex_formation, no gene assigned.
- PAS_chr2-1_0856_folding [mitochondrion] => 3OAR120m_no_2_fwd_complex [cytoplasm]. 3OAR120m_no_2_fwd_complex_formation, no gene assigned.
- PAS_chr2-1_0856_folding [mitochondrion] => 3OAR120m_no_2_rvs_complex [cytoplasm]. 3OAR120m_no_2_rvs_complex_formation, no gene assigned.
- PAS_chr2-1_0520_folding [nucleus] => 3OAR140m_no_1_fwd_complex [cytoplasm]. 3OAR140m_no_1_fwd_complex_formation, no gene assigned.
- PAS_chr2-1_0520_folding [nucleus] => 3OAR140m_no_1_rvs_complex [cytoplasm]. 3OAR140m_no_1_rvs_complex_formation, no gene assigned.
- PAS_chr2-1_0856_folding [mitochondrion] => 3OAR140m_no_2_fwd_complex [cytoplasm]. 3OAR140m_no_2_fwd_complex_formation, no gene assigned.
- PAS_chr2-1_0856_folding [mitochondrion] => 3OAR140m_no_2_rvs_complex [cytoplasm]. 3OAR140m_no_2_rvs_complex_formation, no gene assigned.
- PAS_chr2-1_0520_folding [nucleus] => 3OAR160m_no_1_fwd_complex [cytoplasm]. 3OAR160m_no_1_fwd_complex_formation, no gene assigned.
- PAS_chr2-1_0520_folding [nucleus] => 3OAR160m_no_1_rvs_complex [cytoplasm]. 3OAR160m_no_1_rvs_complex_formation, no gene assigned.
- PAS_chr2-1_0856_folding [mitochondrion] => 3OAR160m_no_2_fwd_complex [cytoplasm]. 3OAR160m_no_2_fwd_complex_formation, no gene assigned.
- PAS_chr2-1_0856_folding [mitochondrion] => 3OAR160m_no_2_rvs_complex [cytoplasm]. 3OAR160m_no_2_rvs_complex_formation, no gene assigned.
- PAS_chr2-1_0520_folding [nucleus] => 3OAR180m_no_1_fwd_complex [cytoplasm]. 3OAR180m_no_1_fwd_complex_formation, no gene assigned.
- PAS_chr2-1_0520_folding [nucleus] => 3OAR180m_no_1_rvs_complex [cytoplasm]. 3OAR180m_no_1_rvs_complex_formation, no gene assigned.
- PAS_chr2-1_0856_folding [mitochondrion] => 3OAR180m_no_2_fwd_complex [cytoplasm]. 3OAR180m_no_2_fwd_complex_formation, no gene assigned.
- PAS_chr2-1_0856_folding [mitochondrion] => 3OAR180m_no_2_rvs_complex [cytoplasm]. 3OAR180m_no_2_rvs_complex_formation, no gene assigned.
- PAS_chr2-1_0520_folding [nucleus] => 3OAR40m_no_1_fwd_complex [cytoplasm]. 3OAR40m_no_1_fwd_complex_formation, no gene assigned.
- PAS_chr2-1_0520_folding [nucleus] => 3OAR40m_no_1_rvs_complex [cytoplasm]. 3OAR40m_no_1_rvs_complex_formation, no gene assigned.
- PAS_chr2-1_0856_folding [mitochondrion] => 3OAR40m_no_2_fwd_complex [cytoplasm]. 3OAR40m_no_2_fwd_complex_formation, no gene assigned.
- PAS_chr2-1_0856_folding [mitochondrion] => 3OAR40m_no_2_rvs_complex [cytoplasm]. 3OAR40m_no_2_rvs_complex_formation, no gene assigned.
- PAS_chr2-1_0520_folding [nucleus] => 3OAR60m_no_1_fwd_complex [cytoplasm]. 3OAR60m_no_1_fwd_complex_formation, no gene assigned.
- PAS_chr2-1_0520_folding [nucleus] => 3OAR60m_no_1_rvs_complex [cytoplasm]. 3OAR60m_no_1_rvs_complex_formation, no gene assigned.
- PAS_chr2-1_0856_folding [mitochondrion] => 3OAR60m_no_2_fwd_complex [cytoplasm]. 3OAR60m_no_2_fwd_complex_formation, no gene assigned.
- PAS_chr2-1_0856_folding [mitochondrion] => 3OAR60m_no_2_rvs_complex [cytoplasm]. 3OAR60m_no_2_rvs_complex_formation, no gene assigned.
- PAS_chr2-1_0520_folding [nucleus] => 3OAR80m_no_1_fwd_complex [cytoplasm]. 3OAR80m_no_1_fwd_complex_formation, no gene assigned.
- PAS_chr2-1_0520_folding [nucleus] => 3OAR80m_no_1_rvs_complex [cytoplasm]. 3OAR80m_no_1_rvs_complex_formation, no gene assigned.
- PAS_chr2-1_0856_folding [mitochondrion] => 3OAR80m_no_2_fwd_complex [cytoplasm]. 3OAR80m_no_2_fwd_complex_formation, no gene assigned.
- PAS_chr2-1_0856_folding [mitochondrion] => 3OAR80m_no_2_rvs_complex [cytoplasm]. 3OAR80m_no_2_rvs_complex_formation, no gene assigned.
- PAS_chr4_0511_folding [mitochondrion] => 3OAS100m_no_1_fwd_complex [cytoplasm]. 3OAS100m_no_1_fwd_complex_formation, no gene assigned.
- PAS_chr4_0511_folding [mitochondrion] => 3OAS120m_no_1_fwd_complex [cytoplasm]. 3OAS120m_no_1_fwd_complex_formation, no gene assigned.
- PAS_chr4_0511_folding [mitochondrion] => 3OAS140m_no_1_fwd_complex [cytoplasm]. 3OAS140m_no_1_fwd_complex_formation, no gene assigned.
- PAS_chr4_0511_folding [mitochondrion] => 3OAS160m_no_1_fwd_complex [cytoplasm]. 3OAS160m_no_1_fwd_complex_formation, no gene assigned.
- PAS_chr4_0511_folding [mitochondrion] => 3OAS180_no_1_fwd_complex [cytoplasm]. 3OAS180_no_1_fwd_complex_formation, no gene assigned.
- PAS_chr4_0511_folding [mitochondrion] => 3OAS60m_no_1_fwd_complex [cytoplasm]. 3OAS60m_no_1_fwd_complex_formation, no gene assigned.
- PAS_chr4_0511_folding [mitochondrion] => 3OAS80m_no_1_fwd_complex [cytoplasm]. 3OAS80m_no_1_fwd_complex_formation, no gene assigned.
- PAS_chr1-1_0200_folding [mitochondrion] => 3SALATAi_no_1_fwd_complex [cytoplasm]. 3SALATAi_no_1_fwd_complex_formation, no gene assigned.
- PAS_chr1-4_0064_folding [endoplasmic reticulum] => 5HOXINDACTOX_no_1_fwd_complex [cytoplasm]. 5HOXINDACTOX_no_1_fwd_complex_formation, no gene assigned.
- PAS_chr1-4_0304_folding [peroxisome] => ACACT10m_no_1_fwd_complex [cytoplasm]. ACACT10m_no_1_fwd_complex_formation, no gene assigned.
- PAS_chr2-1_0776_folding [peroxisome] => ACACT3rx_no_1_fwd_complex [cytoplasm]. ACACT3rx_no_1_fwd_complex_formation, no gene assigned.
- PAS_chr1-1_0129_folding [mitochondrion] => ACODA_no_1_fwd_complex [cytoplasm]. ACODA_no_1_fwd_complex_formation, no gene assigned.
- PAS_chr1-3_0190_folding [mitochondrion] => ACPS1_no_1_fwd_complex [cytoplasm]. ACPS1_no_1_fwd_complex_formation, no gene assigned.
- PAS_chr2-1_0760_folding [mitochondrion] => ADPRDP_no_1_fwd_complex [cytoplasm]. ADPRDP_no_1_fwd_complex_formation, no gene assigned.
- PAS_chr1-4_0468_folding [mitochondrion] => AMPTASECG_no_5_fwd_complex [cytoplasm]. AMPTASECG_no_5_fwd_complex_formation, no gene assigned.
- PAS_chr2-2_0380_folding [mitochondrion] => AMPTASECG_no_7_fwd_complex [cytoplasm]. AMPTASECG_no_7_fwd_complex_formation, no gene assigned.
- PAS_chr1-4_0675_folding [mitochondrion] => BBHOX_no_2_fwd_complex [cytoplasm]. BBHOX_no_2_fwd_complex_formation, no gene assigned.
- PAS_chr3_0929_folding [endoplasmic reticulum] => BMTer_no_1_fwd_complex [cytoplasm]. BMTer_no_1_fwd_complex_formation, no gene assigned.
- PAS_chr2-1_0862_folding [mitochondrion] => CYSSm_no_1_fwd_complex [cytoplasm]. CYSSm_no_1_fwd_complex_formation, no gene assigned.
- PAS_chr1-4_0458_folding [mitochondrion] => DHAD1_no_1_fwd_complex [cytoplasm]. DHAD1_no_1_fwd_complex_formation, no gene assigned.
- PAS_chr4_0311_folding [mitochondrion] => EAR100ym_no_2_fwd_complex [cytoplasm]. EAR100ym_no_2_fwd_complex_formation, no gene assigned.
- PAS_chr4_0311_folding [mitochondrion] => EAR100ym_no_2_rvs_complex [cytoplasm]. EAR100ym_no_2_rvs_complex_formation, no gene assigned.
- PAS_chr4_0311_folding [mitochondrion] => EAR120ym_no_2_fwd_complex [cytoplasm]. EAR120ym_no_2_fwd_complex_formation, no gene assigned.
- PAS_chr4_0311_folding [mitochondrion] => EAR120ym_no_2_rvs_complex [cytoplasm]. EAR120ym_no_2_rvs_complex_formation, no gene assigned.
- PAS_chr4_0311_folding [mitochondrion] => EAR140ym_no_2_fwd_complex [cytoplasm]. EAR140ym_no_2_fwd_complex_formation, no gene assigned.
- PAS_chr4_0311_folding [mitochondrion] => EAR140ym_no_2_rvs_complex [cytoplasm]. EAR140ym_no_2_rvs_complex_formation, no gene assigned.
- PAS_chr4_0311_folding [mitochondrion] => EAR160ym_no_2_fwd_complex [cytoplasm]. EAR160ym_no_2_fwd_complex_formation, no gene assigned.
- PAS_chr4_0311_folding [mitochondrion] => EAR160ym_no_2_rvs_complex [cytoplasm]. EAR160ym_no_2_rvs_complex_formation, no gene assigned.
- PAS_chr4_0311_folding [mitochondrion] => EAR180xm_no_2_fwd_complex [cytoplasm]. EAR180xm_no_2_fwd_complex_formation, no gene assigned.
- PAS_chr4_0311_folding [mitochondrion] => EAR180xm_no_2_rvs_complex [cytoplasm]. EAR180xm_no_2_rvs_complex_formation, no gene assigned.
- PAS_chr4_0311_folding [mitochondrion] => EAR40ym_no_2_fwd_complex [cytoplasm]. EAR40ym_no_2_fwd_complex_formation, no gene assigned.
- PAS_chr4_0311_folding [mitochondrion] => EAR40ym_no_2_rvs_complex [cytoplasm]. EAR40ym_no_2_rvs_complex_formation, no gene assigned.
- PAS_chr4_0311_folding [mitochondrion] => EAR60ym_no_2_fwd_complex [cytoplasm]. EAR60ym_no_2_fwd_complex_formation, no gene assigned.
- PAS_chr4_0311_folding [mitochondrion] => EAR60ym_no_2_rvs_complex [cytoplasm]. EAR60ym_no_2_rvs_complex_formation, no gene assigned.
- PAS_chr4_0311_folding [mitochondrion] => EAR80ym_no_2_fwd_complex [cytoplasm]. EAR80ym_no_2_fwd_complex_formation, no gene assigned.
- PAS_chr4_0311_folding [mitochondrion] => EAR80ym_no_2_rvs_complex [cytoplasm]. EAR80ym_no_2_rvs_complex_formation, no gene assigned.
- PAS_chr2-1_0776_folding [peroxisome] => ECOAH1x_no_1_fwd_complex [cytoplasm]. ECOAH1x_no_1_fwd_complex_formation, no gene assigned.
- PAS_chr2-1_0776_folding [peroxisome] => ECOAH2p_no_1_fwd_complex [cytoplasm]. ECOAH2p_no_1_fwd_complex_formation, no gene assigned.
- PAS_chr2-1_0776_folding [peroxisome] => ECOAH3x_no_1_fwd_complex [cytoplasm]. ECOAH3x_no_1_fwd_complex_formation, no gene assigned.
- PAS_chr1-4_0058_folding [mitochondrion] => ETFQO_no_1_fwd_complex [cytoplasm]. ETFQO_no_1_fwd_complex_formation, no gene assigned.
- PAS_chr1-4_0058_folding [mitochondrion] => ETFQO_no_1_rvs_complex [cytoplasm]. ETFQO_no_1_rvs_complex_formation, no gene assigned.
- PAS_chr1-4_0080_folding [endoplasmic reticulum] => FACOAL180_no_3_fwd_complex [cytoplasm]. FACOAL180_no_3_fwd_complex_formation, no gene assigned.
- PAS_chr1-4_0080_folding [endoplasmic reticulum] => FACOAL183_no_3_fwd_complex [cytoplasm]. FACOAL183_no_3_fwd_complex_formation, no gene assigned.
- PAS_chr3_0058_folding [mitochondrion] => FRDO_no_1_fwd_complex [cytoplasm]. FRDO_no_1_fwd_complex_formation, no gene assigned.
- PAS_chr3_0058_folding [mitochondrion] => FRDO_no_1_rvs_complex [cytoplasm]. FRDO_no_1_rvs_complex_formation, no gene assigned.
- PAS_chr1-4_0448_folding [endoplasmic reticulum] => GLCNACT_no_2_fwd_complex [cytoplasm]. GLCNACT_no_2_fwd_complex_formation, no gene assigned.
- PAS_chr3_0434_folding [mitochondrion] => GLNtm_no_1_fwd_complex [cytoplasm]. GLNtm_no_1_fwd_complex_formation, no gene assigned.
- PAS_chr3_0434_folding [mitochondrion] => GLNtm_no_1_rvs_complex [cytoplasm]. GLNtm_no_1_rvs_complex_formation, no gene assigned.
- PAS_chr2-1_0400_folding [mitochondrion] => GLNTRAT_no_1_fwd_complex [cytoplasm]. GLNTRAT_no_1_fwd_complex_formation, no gene assigned.
- PAS_chr4_0705_folding [mitochondrion] => GLNTRATm_no_1_fwd_complex [cytoplasm]. GLNTRATm_no_1_fwd_complex_formation, no gene assigned.
- PAS_chr3_0434_folding [mitochondrion] => GLYtm_no_1_fwd_complex [cytoplasm]. GLYtm_no_1_fwd_complex_formation, no gene assigned.
- PAS_chr3_0434_folding [mitochondrion] => GLYtm_no_1_rvs_complex [cytoplasm]. GLYtm_no_1_rvs_complex_formation, no gene assigned.
- PAS_chr3_0305_folding [endoplasmic reticulum] => GPDDA2_no_1_fwd_complex [cytoplasm]. GPDDA2_no_1_fwd_complex_formation, no gene assigned.
- PAS_chr3_0929_folding [endoplasmic reticulum] => GPIMTer_no_1_fwd_complex [cytoplasm]. GPIMTer_no_1_fwd_complex_formation, no gene assigned.
- PAS_chr3_0929_folding [endoplasmic reticulum] => H5MTer_no_1_fwd_complex [cytoplasm]. H5MTer_no_1_fwd_complex_formation, no gene assigned.
- PAS_chr3_0929_folding [endoplasmic reticulum] => H6MTer_no_1_fwd_complex [cytoplasm]. H6MTer_no_1_fwd_complex_formation, no gene assigned.
- PAS_chr3_0929_folding [endoplasmic reticulum] => H6MTer_no_1_rvs_complex [cytoplasm]. H6MTer_no_1_rvs_complex_formation, no gene assigned.
- PAS_chr2-1_0383_folding [mitochondrion] => HSERTAm_no_1_fwd_complex [cytoplasm]. HSERTAm_no_1_fwd_complex_formation, no gene assigned.
- PAS_chr2-1_0383_folding [mitochondrion] => HSERTAm_no_1_rvs_complex [cytoplasm]. HSERTAm_no_1_rvs_complex_formation, no gene assigned.
- PAS_chr4_0511_folding [mitochondrion] => KAS14m_no_1_fwd_complex [cytoplasm]. KAS14m_no_1_fwd_complex_formation, no gene assigned.
- PAS_chr1-4_0538_folding [peroxisome] => KATp20_no_1_fwd_complex [cytoplasm]. KATp20_no_1_fwd_complex_formation, no gene assigned.
- PAS_chr1-4_0538_folding [peroxisome] => KATp22_no_1_fwd_complex [cytoplasm]. KATp22_no_1_fwd_complex_formation, no gene assigned.
- PAS_chr1-4_0538_folding [peroxisome] => KATp24_no_1_fwd_complex [cytoplasm]. KATp24_no_1_fwd_complex_formation, no gene assigned.
- PAS_chr3_1132_folding [mitochondrion] => KYNAKGAT_no_1_fwd_complex [cytoplasm]. KYNAKGAT_no_1_fwd_complex_formation, no gene assigned.
- PAS_chr1-4_0287_folding [nucleus] => LYSMTF1n_no_1_fwd_complex [cytoplasm]. LYSMTF1n_no_1_fwd_complex_formation, no gene assigned.
- PAS_chr2-2_0494_folding [nucleus] => LYSMTF1n_no_2_fwd_complex [cytoplasm]. LYSMTF1n_no_2_fwd_complex_formation, no gene assigned.
- PAS_chr3_1133_folding [nucleus] => LYSMTF1n_no_3_fwd_complex [cytoplasm]. LYSMTF1n_no_3_fwd_complex_formation, no gene assigned.
- PAS_chr2-2_0494_folding [nucleus] => LYSMTF2n_no_1_fwd_complex [cytoplasm]. LYSMTF2n_no_1_fwd_complex_formation, no gene assigned.
- PAS_chr3_1133_folding [nucleus] => LYSMTF2n_no_2_fwd_complex [cytoplasm]. LYSMTF2n_no_2_fwd_complex_formation, no gene assigned.
- PAS_chr2-2_0494_folding [nucleus] => LYSMTF3n_no_1_fwd_complex [cytoplasm]. LYSMTF3n_no_1_fwd_complex_formation, no gene assigned.
- PAS_chr3_1133_folding [nucleus] => LYSMTF3n_no_2_fwd_complex [cytoplasm]. LYSMTF3n_no_2_fwd_complex_formation, no gene assigned.
- PAS_chr3_0181_folding [mitochondrion] => ME1_no_1_fwd_complex [cytoplasm]. ME1_no_1_fwd_complex_formation, no gene assigned.
- PAS_chr3_0891_folding [endoplasmic reticulum] => MM8Ber_no_2_fwd_complex [cytoplasm]. MM8Ber_no_2_fwd_complex_formation, no gene assigned.
- PAS_chr2-1_0813_folding [vacuolar membrane] => NTP1_no_15_fwd_complex [cytoplasm]. NTP1_no_15_fwd_complex_formation, no gene assigned.
- PAS_chr2-1_0756_folding [vacuolar membrane] => NTP1_no_17_fwd_complex [cytoplasm]. NTP1_no_17_fwd_complex_formation, no gene assigned.
- PAS_chr3_0365_folding [mitochondrion] => NTP1m_no_1_fwd_complex [cytoplasm]. NTP1m_no_1_fwd_complex_formation, no gene assigned.
- PAS_chr3_0402_folding [mitochondrion] => NTP1m_no_2_fwd_complex [cytoplasm]. NTP1m_no_2_fwd_complex_formation, no gene assigned.
- PAS_chr4_0219_folding [vacuole] => NTP3v_no_2_fwd_complex [cytoplasm]. NTP3v_no_2_fwd_complex_formation, no gene assigned.
- PAS_chr1-1_0050_folding [mitochondrion] + PAS_chr1-1_0202_folding [mitochondrion] + PAS_chr1-4_0593_folding [mitochondrion] + PAS_chr2-2_0294_folding [mitochondrion] + PAS_chr1-4_0254_folding [mitochondrion] => PDHa1_no_1_fwd_complex [cytoplasm]. PDHa1_no_1_fwd_complex_formation, no gene assigned.
- PAS_chr1-1_0050_folding [mitochondrion] + PAS_chr1-1_0202_folding [mitochondrion] + PAS_chr1-4_0593_folding [mitochondrion] + PAS_chr2-2_0294_folding [mitochondrion] + PAS_chr1-4_0254_folding [mitochondrion] => PDHa2_no_1_fwd_complex [cytoplasm]. PDHa2_no_1_fwd_complex_formation, no gene assigned.
- PAS_chr2-1_0853_folding [mitochondrion] => PUTA3_no_1_fwd_complex [cytoplasm]. PUTA3_no_1_fwd_complex_formation, no gene assigned.
- PAS_chr2-1_0853_folding [mitochondrion] => PUTA3_no_1_rvs_complex [cytoplasm]. PUTA3_no_1_rvs_complex_formation, no gene assigned.
- PAS_chr1-4_0104_folding [mitochondrion] => SERTRSm_no_1_fwd_complex [cytoplasm]. SERTRSm_no_1_fwd_complex_formation, no gene assigned.
- PAS_chr2-1_0230_folding [mitochondrion] => SPODMm_no_1_fwd_complex [cytoplasm]. SPODMm_no_1_fwd_complex_formation, no gene assigned.
- PAS_chr1-4_0071_folding [mitochondrion] => SPODMm_no_2_fwd_complex [cytoplasm]. SPODMm_no_2_fwd_complex_formation, no gene assigned.
- PAS_chr4_0788_folding [mitochondrion] => SPODMm_no_3_fwd_complex [cytoplasm]. SPODMm_no_3_fwd_complex_formation, no gene assigned.
- PAS_chr3_0434_folding [mitochondrion] => VALt5m_no_1_fwd_complex [cytoplasm]. VALt5m_no_1_fwd_complex_formation, no gene assigned.
- PAS_chr3_0434_folding [mitochondrion] => ASNtm_no_1_fwd_complex [cytoplasm]. ASNtm_no_1_fwd_complex_formation, no gene assigned.
- PAS_chr3_0434_folding [mitochondrion] => ASNtm_no_1_rvs_complex [cytoplasm]. ASNtm_no_1_rvs_complex_formation, no gene assigned.
- PAS_chr3_0937_folding [mitochondrion] => 3HBCOAHLm_no_1_fwd_complex [cytoplasm]. 3HBCOAHLm_no_1_fwd_complex_formation, no gene assigned.
- PAS_chr1-4_0124_folding [mitochondrion] => NADHKm_no_1_fwd_complex [cytoplasm]. NADHKm_no_1_fwd_complex_formation, no gene assigned.
- PAS_chr1-1_0233_folding [mitochondrion] + PAS_chr2-1_0580_folding [endoplasmic reticulum] => OSUCCCL_no_1_fwd_complex [cytoplasm]. OSUCCCL_no_1_fwd_complex_formation, no gene assigned.
- PAS_chr2-1_0120_folding [mitochondrion] + PAS_chr4_0580_folding [mitochondrion] => OSUCCCLm_no_1_fwd_complex [cytoplasm]. OSUCCCLm_no_1_fwd_complex_formation, no gene assigned.
- PAS_chr1-4_0538_folding [peroxisome] => ACOAO20p_no_1_fwd_complex [cytoplasm]. ACOAO20p_no_1_fwd_complex_formation, no gene assigned.
- PAS_chr1-4_0538_folding [peroxisome] => ACOAO22p_no_1_fwd_complex [cytoplasm]. ACOAO22p_no_1_fwd_complex_formation, no gene assigned.
- PAS_chr1-4_0538_folding [peroxisome] => ACOAO24p_no_1_fwd_complex [cytoplasm]. ACOAO24p_no_1_fwd_complex_formation, no gene assigned.
- PAS_chr1-4_0538_folding [peroxisome] => ACOAO04p_no_1_fwd_complex [cytoplasm]. ACOAO04p_no_1_fwd_complex_formation, no gene assigned.
- PAS_chr1-4_0538_folding [peroxisome] => ACOAO06p_no_1_fwd_complex [cytoplasm]. ACOAO06p_no_1_fwd_complex_formation, no gene assigned.
- PAS_chr1-4_0538_folding [peroxisome] => ACOAO08p_no_1_fwd_complex [cytoplasm]. ACOAO08p_no_1_fwd_complex_formation, no gene assigned.
- PAS_chr2-1_0090_folding [mitochondrion] => TRNAALAMET_no_1_fwd_complex [cytoplasm]. TRNAALAMET_no_1_fwd_complex_formation, no gene assigned.
- PAS_chr2-1_0090_folding [mitochondrion] => TRNAALAMET_no_1_rvs_complex [cytoplasm]. TRNAALAMET_no_1_rvs_complex_formation, no gene assigned.
- PAS_chr2-1_0090_folding [mitochondrion] => TRNAGUAMETc_no_1_fwd_complex [cytoplasm]. TRNAGUAMETc_no_1_fwd_complex_formation, no gene assigned.
- PAS_chr2-1_0090_folding [mitochondrion] => TRNAGUAMETc_no_1_rvs_complex [cytoplasm]. TRNAGUAMETc_no_1_rvs_complex_formation, no gene assigned.
- PAS_chr2-1_0090_folding [mitochondrion] => TRNAGUAMETm_no_1_fwd_complex [cytoplasm]. TRNAGUAMETm_no_1_fwd_complex_formation, no gene assigned.
- PAS_chr2-1_0090_folding [mitochondrion] => TRNAGUAMETm_no_1_rvs_complex [cytoplasm]. TRNAGUAMETm_no_1_rvs_complex_formation, no gene assigned.
- PAS_chr2-1_0089_folding [mitochondrion] => AKGDH1_no_1_fwd_complex [cytoplasm]. AKGDH1_no_1_fwd_complex_formation, no gene assigned.
- PAS_chr1-3_0185_folding [mitochondrion] => TRNADMPPT_no_1_fwd_complex [cytoplasm]. TRNADMPPT_no_1_fwd_complex_formation, no gene assigned.
- PAS_chr1-4_0064_folding [endoplasmic reticulum] => HXDCALOR_no_1_fwd_complex [cytoplasm]. HXDCALOR_no_1_fwd_complex_formation, no gene assigned.
- PAS_chr1-1_0233_folding [mitochondrion] + PAS_chr2-1_0580_folding [endoplasmic reticulum] => ICDOXSUC_no_1_fwd_complex [cytoplasm]. ICDOXSUC_no_1_fwd_complex_formation, no gene assigned.
- PAS_chr2-1_0120_folding [mitochondrion] + PAS_chr4_0580_folding [mitochondrion] => ICDOXSUCm_no_1_fwd_complex [cytoplasm]. ICDOXSUCm_no_1_fwd_complex_formation, no gene assigned.
- PAS_chr2-1_0089_folding [mitochondrion] => 2OXOADOX_no_1_fwd_complex [cytoplasm]. 2OXOADOX_no_1_fwd_complex_formation, no gene assigned.
- PAS_chr1-3_0094_folding [mitochondrion] => 2OXOADOX_no_2_fwd_complex [cytoplasm]. 2OXOADOX_no_2_fwd_complex_formation, no gene assigned.
- PAS_chr2-2_0279_folding [peroxisome] => URATEHO_no_1_fwd_complex [cytoplasm]. URATEHO_no_1_fwd_complex_formation, no gene assigned.
- PAS_chr2-2_0420_folding [vacuolar membrane] => OLIGOPK_no_2_fwd_complex [cytoplasm]. OLIGOPK_no_2_fwd_complex_formation, no gene assigned.
- PAS_chr2-2_0420_folding [vacuolar membrane] => OLIGOPK_no_2_rvs_complex [cytoplasm]. OLIGOPK_no_2_rvs_complex_formation, no gene assigned.
- PAS_chr2-1_0668_folding [vacuolar membrane] => OLIGOPK_no_3_fwd_complex [cytoplasm]. OLIGOPK_no_3_fwd_complex_formation, no gene assigned.
- PAS_chr2-1_0668_folding [vacuolar membrane] => OLIGOPK_no_3_rvs_complex [cytoplasm]. OLIGOPK_no_3_rvs_complex_formation, no gene assigned.
- PAS_chr1-1_0050_folding [mitochondrion] + PAS_chr1-1_0202_folding [mitochondrion] + PAS_chr1-4_0593_folding [mitochondrion] + PAS_chr2-2_0294_folding [mitochondrion] + PAS_chr1-4_0254_folding [mitochondrion] => PDHbrm_no_1_fwd_complex [cytoplasm]. PDHbrm_no_1_fwd_complex_formation, no gene assigned.
- PAS_chr2-1_0512_folding [nucleus] => GALURUT_no_1_fwd_complex [cytoplasm]. GALURUT_no_1_fwd_complex_formation, no gene assigned.
- PAS_chr2-1_0512_folding [nucleus] => GALURUT_no_1_rvs_complex [cytoplasm]. GALURUT_no_1_rvs_complex_formation, no gene assigned.
- PAS_chr4_0178_folding [nucleus] => RNAUUM_no_2_fwd_complex [cytoplasm]. RNAUUM_no_2_fwd_complex_formation, no gene assigned.
- PAS_chr4_0178_folding [nucleus] => RNAUUM_no_2_rvs_complex [cytoplasm]. RNAUUM_no_2_rvs_complex_formation, no gene assigned.
- PAS_chr2-1_0090_folding [mitochondrion] => RNAUUM_no_3_fwd_complex [cytoplasm]. RNAUUM_no_3_fwd_complex_formation, no gene assigned.
- PAS_chr2-1_0090_folding [mitochondrion] => RNAUUM_no_3_rvs_complex [cytoplasm]. RNAUUM_no_3_rvs_complex_formation, no gene assigned.
- PAS_chr1-4_0212_folding [nucleus] => TRNAPSURI_no_1_fwd_complex [cytoplasm]. TRNAPSURI_no_1_fwd_complex_formation, no gene assigned.
- PAS_chr1-4_0212_folding [nucleus] => TRNAPSURI_no_1_rvs_complex [cytoplasm]. TRNAPSURI_no_1_rvs_complex_formation, no gene assigned.
- PAS_chr1-3_0271_folding [mitochondrion] => TRNAPSURI_no_2_fwd_complex [cytoplasm]. TRNAPSURI_no_2_fwd_complex_formation, no gene assigned.
- PAS_chr1-3_0271_folding [mitochondrion] => TRNAPSURI_no_2_rvs_complex [cytoplasm]. TRNAPSURI_no_2_rvs_complex_formation, no gene assigned.
- PAS_chr2-2_0149_folding [nucleus] => TRNAPSURI_no_4_fwd_complex [cytoplasm]. TRNAPSURI_no_4_fwd_complex_formation, no gene assigned.
- PAS_chr2-2_0149_folding [nucleus] => TRNAPSURI_no_4_rvs_complex [cytoplasm]. TRNAPSURI_no_4_rvs_complex_formation, no gene assigned.
- PAS_chr3_1088_folding [nucleus] => TRNAPSURI_no_5_fwd_complex [cytoplasm]. TRNAPSURI_no_5_fwd_complex_formation, no gene assigned.
- PAS_chr3_1088_folding [nucleus] => TRNAPSURI_no_5_rvs_complex [cytoplasm]. TRNAPSURI_no_5_rvs_complex_formation, no gene assigned.
- PAS_chr4_0178_folding [nucleus] => TRNAPSURIm_no_2_fwd_complex [cytoplasm]. TRNAPSURIm_no_2_fwd_complex_formation, no gene assigned.
- PAS_chr4_0178_folding [nucleus] => TRNAPSURIm_no_2_rvs_complex [cytoplasm]. TRNAPSURIm_no_2_rvs_complex_formation, no gene assigned.
- PAS_chr2-1_0864_folding [mitochondrion] => PTPPALDHT_no_1_fwd_complex [cytoplasm]. PTPPALDHT_no_1_fwd_complex_formation, no gene assigned.
- PAS_chr4_0228_folding [mitochondrion] => PTPPALDHT_no_2_fwd_complex [cytoplasm]. PTPPALDHT_no_2_fwd_complex_formation, no gene assigned.
- PAS_chr2-1_0698_folding [mitochondrion] => MCPSULT_no_1_fwd_complex [cytoplasm]. MCPSULT_no_1_fwd_complex_formation, no gene assigned.
- PAS_chr2-1_0089_folding [mitochondrion] => AKGDH2_no_1_fwd_complex [cytoplasm]. AKGDH2_no_1_fwd_complex_formation, no gene assigned.
- PAS_chr2-1_0400_folding [mitochondrion] => ASPTRNAQL_no_1_fwd_complex [cytoplasm]. ASPTRNAQL_no_1_fwd_complex_formation, no gene assigned.
- PAS_chr4_0705_folding [mitochondrion] => ASPTRNAQLm_no_1_fwd_complex [cytoplasm]. ASPTRNAQLm_no_1_fwd_complex_formation, no gene assigned.
- PAS_chr2-1_0864_folding [mitochondrion] => ALACPYRL_no_1_fwd_complex [cytoplasm]. ALACPYRL_no_1_fwd_complex_formation, no gene assigned.
- PAS_chr4_0228_folding [mitochondrion] => ALACPYRL_no_2_fwd_complex [cytoplasm]. ALACPYRL_no_2_fwd_complex_formation, no gene assigned.
- PAS_chr1-1_0432_folding [mitochondrion] => 3H3M2OPR_no_1_fwd_complex [cytoplasm]. 3H3M2OPR_no_1_fwd_complex_formation, no gene assigned.
- PAS_chr1-1_0432_folding [mitochondrion] => 3H3M2OPS_no_1_fwd_complex [cytoplasm]. 3H3M2OPS_no_1_fwd_complex_formation, no gene assigned.
- PAS_chr3_0037_folding [mitochondrion] => CYSST_no_1_fwd_complex [cytoplasm]. CYSST_no_1_fwd_complex_formation, no gene assigned.
- PAS_chr1-1_0243_folding [mitochondrion] => OACPN6OT_no_1_fwd_complex [cytoplasm]. OACPN6OT_no_1_fwd_complex_formation, no gene assigned.
- PAS_chr1-4_0425_folding [mitochondrion] => PN6OLST_no_1_fwd_complex [cytoplasm]. PN6OLST_no_1_fwd_complex_formation, no gene assigned.
- PAS_chr1-4_0425_folding [mitochondrion] => OACPSST_no_1_fwd_complex [cytoplasm]. OACPSST_no_1_fwd_complex_formation, no gene assigned.
- PAS_chr1-1_0243_folding [mitochondrion] => LPACPN6LPT_no_1_fwd_complex [cytoplasm]. LPACPN6LPT_no_1_fwd_complex_formation, no gene assigned.
- PAS_chr4_0691_folding [mitochondrion] => LPTAYYLT_no_1_fwd_complex [cytoplasm]. LPTAYYLT_no_1_fwd_complex_formation, no gene assigned.
- PAS_chr4_0691_folding [mitochondrion] => LPPROTL_no_1_fwd_complex [cytoplasm]. LPPROTL_no_1_fwd_complex_formation, no gene assigned.
- PAS_chr1-4_0104_folding [mitochondrion] => SERSECTRS_no_1_fwd_complex [cytoplasm]. SERSECTRS_no_1_fwd_complex_formation, no gene assigned.
- PAS_chr3_0845_folding [mitochondrion] => MLCLPNAT_no_1_fwd_complex [cytoplasm]. MLCLPNAT_no_1_fwd_complex_formation, no gene assigned.
- PAS_chr2-1_0786_folding [mitochondrion] => CLPNAH_no_1_fwd_complex [cytoplasm]. CLPNAH_no_1_fwd_complex_formation, no gene assigned.
- PAS_chr2-1_0242_folding [vacuole] => CLPNAH_no_2_fwd_complex [cytoplasm]. CLPNAH_no_2_fwd_complex_formation, no gene assigned.
- PAS_chr2-2_0286_folding [endoplasmic reticulum] => DAHSS_no_1_fwd_complex [cytoplasm]. DAHSS_no_1_fwd_complex_formation, no gene assigned.
- PAS_chr4_0819_folding [mitochondrion] => Coq1_no_2_fwd_complex [cytoplasm]. Coq1_no_2_fwd_complex_formation, no gene assigned.
- PAS_chr1-4_0247_folding [nucleus] => TRNADHUS_no_1_fwd_complex [cytoplasm]. TRNADHUS_no_1_fwd_complex_formation, no gene assigned.
- PAS_FragB_0019_folding [nucleus] => TRNADHUS_no_2_fwd_complex [cytoplasm]. TRNADHUS_no_2_fwd_complex_formation, no gene assigned.
- PAS_chr3_0408_folding [mitochondrion] => ALTOX_no_1_fwd_complex [cytoplasm]. ALTOX_no_1_fwd_complex_formation, no gene assigned.
- PAS_chr3_1021_folding [mitochondrion] => L_LACDm_no_2_fwd_complex [cytoplasm]. L_LACDm_no_2_fwd_complex_formation, no gene assigned.
- PAS_chr3_0434_folding [mitochondrion] => METtm_no_1_fwd_complex [cytoplasm]. METtm_no_1_fwd_complex_formation, no gene assigned.
- PAS_chr3_0434_folding [mitochondrion] => METtm_no_1_rvs_complex [cytoplasm]. METtm_no_1_rvs_complex_formation, no gene assigned.
- PAS_chr3_0434_folding [mitochondrion] => TRPtm_no_1_fwd_complex [cytoplasm]. TRPtm_no_1_fwd_complex_formation, no gene assigned.
- PAS_chr3_0434_folding [mitochondrion] => TYRtm_no_1_fwd_complex [cytoplasm]. TYRtm_no_1_fwd_complex_formation, no gene assigned.
- PAS_chr3_0434_folding [mitochondrion] => CYStm_no_1_fwd_complex [cytoplasm]. CYStm_no_1_fwd_complex_formation, no gene assigned.
- PAS_chr3_0434_folding [mitochondrion] => CYStm_no_1_rvs_complex [cytoplasm]. CYStm_no_1_rvs_complex_formation, no gene assigned.
- PAS_chr3_0434_folding [mitochondrion] => THRtm_no_1_fwd_complex [cytoplasm]. THRtm_no_1_fwd_complex_formation, no gene assigned.
- PAS_chr3_0434_folding [mitochondrion] => SERtm_no_1_fwd_complex [cytoplasm]. SERtm_no_1_fwd_complex_formation, no gene assigned.
- PAS_chr2-2_0272_folding [peroxisome] => FA183COAabcp_no_2_fwd_complex [cytoplasm]. FA183COAabcp_no_2_fwd_complex_formation, no gene assigned.
- PAS_chr2-2_0272_folding [peroxisome] => FA240COAabcp_no_2_fwd_complex [cytoplasm]. FA240COAabcp_no_2_fwd_complex_formation, no gene assigned.
- PAS_chr2-2_0272_folding [peroxisome] => FA260COAabcp_no_2_fwd_complex [cytoplasm]. FA260COAabcp_no_2_fwd_complex_formation, no gene assigned.
- PAS_chr1-4_0064_folding [endoplasmic reticulum] => ODCALOR_no_1_fwd_complex [cytoplasm]. ODCALOR_no_1_fwd_complex_formation, no gene assigned.
- PAS_chr1-4_0064_folding [endoplasmic reticulum] => ODCALOR_no_1_rvs_complex [cytoplasm]. ODCALOR_no_1_rvs_complex_formation, no gene assigned.
- PAS_chr2-2_0496_folding [mitochondrion] => P5CDm_no_1_fwd_complex [cytoplasm]. P5CDm_no_1_fwd_complex_formation, no gene assigned.
- PAS_chr3_0434_folding [mitochondrion] => PROtm_no_1_fwd_complex [cytoplasm]. PROtm_no_1_fwd_complex_formation, no gene assigned.
- PAS_chr3_0434_folding [mitochondrion] => PROtm_no_1_rvs_complex [cytoplasm]. PROtm_no_1_rvs_complex_formation, no gene assigned.
- PAS_chr1-4_0359_folding [nucleus] => RNA_no_2_fwd_complex [cytoplasm]. RNA_no_2_fwd_complex_formation, no gene assigned.
- PAS_chr2-2_0434_folding [nucleus] => RNA_no_4_fwd_complex [cytoplasm]. RNA_no_4_fwd_complex_formation, no gene assigned.
- PAS_chr2-2_0104_folding [nucleus] => RNA_no_6_fwd_complex [cytoplasm]. RNA_no_6_fwd_complex_formation, no gene assigned.
- PAS_chr3_0157_folding [nucleus] => RNA_no_7_fwd_complex [cytoplasm]. RNA_no_7_fwd_complex_formation, no gene assigned.
- PAS_chr3_0244_folding [nucleus] => RNA_no_8_fwd_complex [cytoplasm]. RNA_no_8_fwd_complex_formation, no gene assigned.
- PAS_chr3_0244_folding [nucleus] => RNA_no_9_fwd_complex [cytoplasm]. RNA_no_9_fwd_complex_formation, no gene assigned.
- PAS_chr3_0707_folding [nucleus] => RNA_no_10_fwd_complex [cytoplasm]. RNA_no_10_fwd_complex_formation, no gene assigned.
- PAS_chr4_0906_folding [nucleus] => RNA_no_12_fwd_complex [cytoplasm]. RNA_no_12_fwd_complex_formation, no gene assigned.
- PAS_chr2-1_0395_folding [nucleus] => DNA_no_2_fwd_complex [cytoplasm]. DNA_no_2_fwd_complex_formation, no gene assigned.
- PAS_chr2-1_0500_folding [nucleus] => DNA_no_3_fwd_complex [cytoplasm]. DNA_no_3_fwd_complex_formation, no gene assigned.
- PAS_chr4_0323_folding [nucleus] => DNA_no_4_fwd_complex [cytoplasm]. DNA_no_4_fwd_complex_formation, no gene assigned.
- PAS_chr3_0495_folding [vacuolar membrane] => PItv_no_1_fwd_complex [cytoplasm]. PItv_no_1_fwd_complex_formation, no gene assigned.
- PAS_chr3_0495_folding [vacuolar membrane] => PItv_no_1_rvs_complex [cytoplasm]. PItv_no_1_rvs_complex_formation, no gene assigned.
- PAS_chr2-1_0776_folding [peroxisome] => ACACT9p_no_2_fwd_complex [cytoplasm]. ACACT9p_no_2_fwd_complex_formation, no gene assigned.
- PAS_chr1-4_0538_folding [peroxisome] => ACOAO9p_no_1_fwd_complex [cytoplasm]. ACOAO9p_no_1_fwd_complex_formation, no gene assigned.
- PAS_chr2-2_0272_folding [peroxisome] => FA182COAabcp_no_2_fwd_complex [cytoplasm]. FA182COAabcp_no_2_fwd_complex_formation, no gene assigned.
- PAS_chr1-3_0238_folding [mitochondrion] => CDPDGPm_PP_no_1_fwd_complex [cytoplasm]. CDPDGPm_PP_no_1_fwd_complex_formation, no gene assigned.
- PAS_chr1-3_0238_folding [mitochondrion] => CDPDGPm_PP_no_1_rvs_complex [cytoplasm]. CDPDGPm_PP_no_1_rvs_complex_formation, no gene assigned.
- PAS_chr2-1_0506_folding [nucleus] => ABUTDm_no_1_fwd_complex [cytoplasm]. ABUTDm_no_1_fwd_complex_formation, no gene assigned.
- PAS_chr1-4_0304_folding [peroxisome] => ACACT1_no_1_fwd_complex [cytoplasm]. ACACT1_no_1_fwd_complex_formation, no gene assigned.
- PAS_chr2-1_0776_folding [peroxisome] => ACACT4p_no_2_fwd_complex [cytoplasm]. ACACT4p_no_2_fwd_complex_formation, no gene assigned.
- PAS_chr2-1_0776_folding [peroxisome] => ACACT5p_no_2_fwd_complex [cytoplasm]. ACACT5p_no_2_fwd_complex_formation, no gene assigned.
- PAS_chr2-1_0776_folding [peroxisome] => ACACT6p_no_2_fwd_complex [cytoplasm]. ACACT6p_no_2_fwd_complex_formation, no gene assigned.
- PAS_chr2-1_0776_folding [peroxisome] => ACACT7p_no_2_fwd_complex [cytoplasm]. ACACT7p_no_2_fwd_complex_formation, no gene assigned.
- PAS_chr2-1_0776_folding [peroxisome] => ACACT8p_no_2_fwd_complex [cytoplasm]. ACACT8p_no_2_fwd_complex_formation, no gene assigned.
- PAS_chr2-1_0168_folding [mitochondrion] => ACGKm_no_1_fwd_complex [cytoplasm]. ACGKm_no_1_fwd_complex_formation, no gene assigned.
- PAS_chr1-4_0215_folding [mitochondrion] => ACGSm_no_1_fwd_complex [cytoplasm]. ACGSm_no_1_fwd_complex_formation, no gene assigned.
- PAS_chr3_0176_folding [mitochondrion] => ACGSm_no_2_fwd_complex [cytoplasm]. ACGSm_no_2_fwd_complex_formation, no gene assigned.
- PAS_chr2-1_0864_folding [mitochondrion] + PAS_chr4_0228_folding [mitochondrion] => ACLSm_no_1_fwd_complex [cytoplasm]. ACLSm_no_1_fwd_complex_formation, no gene assigned.

Subsystem: Transport